One subsystem of Published model iNJ661m, a genome-scale metabolic model of Mycobacterium tuberculosis H37Rv: 5 reactions and 5 genes.
The model file names no subsystems; reactions are grouped by the subsystem or pathway that their identifiers have in BiGG, VMH, KEGG or MetaCyc, so a group may be only a fragment of its pathway.

1. 1D myo inositol 2 Acetamido 2 deoxy D glucopyranoside deacetylase
   H2O + 1D-myo-inositol-2-Acetamido-2-deoxy-D-glucopyranoside => Acetate + 1D-myo-inositol-2-deoxy-D-glucopyranoside  (cytoplasm)
   Genes: mshB

2. mycothiol dependent formaldehyde dehydrogenase
   mycothiol-conjugated-methanol + Nicotinamide-adenine-dinucleotide <=> H + mycothiol-conjugated-aldehyde + Nicotinamide-adenine-dinucleotide-reduced  (cytoplasm)
   Genes: Rv1895

3. conjugated glutathione amidase Mtb
   bimane-conjugated-mycothiol-mtb + H2O => acetyl-cystine-bimane + 1D-myo-inositol-2-deoxy-D-glucopyranoside  (cytoplasm)
   Genes: mca

4. mycothiol synthase
   Acetyl-CoA + cys-1D-myo-inositol-2-deoxy-D-glucopyranoside => Coenzyme-A + mycothiol-reduced  (cytoplasm)
   Genes: mshD

5. Thiosulfate Sulfurtransferase
   Hydrogen-cyanide + Thiosulfate <=> H + Sulfite + Thiocyanate  (cytoplasm)
   Genes: sseB

Subsystem: Sulfur metabolism